AGORA2 Campylobacter jejuni subsp jejuni 86605: Citric acid cycle
Organism: Campylobacter jejuni subsp jejuni 86605
19 reactions and 19 genes.

reaction | equation | compartment | EC | gene rule | PMID
SUCD4: succinate dehyrdogenase | FADH2 + Ubiquinone-8 <-> FAD + Ubiquinol-8 | cytosol | 1.3.99.1 | (CJE13_RS03420 or CJE13_RS08265) and (CJE13_RS08270 or CJE13_RS03415) | -
ACONTa: aconitase (half-reaction A, Citrate hydro-lyase) | Citrate <-> cis-Aconitate + H2O | cytosol | 4.2.1.3 | CJE13_RS08070 | -
ACONTb: aconitase (half-reaction B, Isocitrate hydro-lyase) | cis-Aconitate + H2O <-> Isocitrate | cytosol | 4.2.1.3 | CJE13_RS08070 | -
ICDHy: Isocitrate Dehydrogenase (NADP) | Isocitrate + NADP+ -> 2-Oxoglutarate + CO2 + NADPH | cytosol | 1.1.1.42 | 889219.3.1078_10.peg or 889219.3.1078_10.peg | -
OOR2r: 2-oxoglutarate synthase (rev) | CO2 + Reduced ferredoxin + Succinyl-CoA <-> 2-Oxoglutarate + CoA + Oxidized ferredoxin + H+ | cytosol | 1.2.7.3 | 889219.3.1074_16.peg | -
CS: citrate synthase | Acetyl-CoA + H2O + Oxaloacetate -> Citrate + CoA + H+ | cytosol | 2.3.3.1, 2.3.3.16, 2.3.3.3 | - | -
OAASr: Oxaloacetate synthase, reversible | Citrate + CoA + H+ <-> Acetyl-CoA + H2O + Oxaloacetate | cytosol | 2.3.3.1, 2.3.3.3, 4.1.3.7 | 889219.3.212.peg | -
MDH: Malate Dehydrogenase | L-malate + NAD+ <-> H+ + NADH + Oxaloacetate | cytosol | 1.1.1.299, 1.1.1.37 | 889219.3.1077_38.peg | -
OAACLi: ITP oxaloacetate carboxy lyase adding ITP phosphoenolpyruvate forming, irreversible | ITP(3-) + Oxaloacetate -> CO2 + IDP(3-) + Phosphoenolpyruvate | cytosol | - | CJE13_RS08135 | -
PPCK: phosphoenolpyruvate carboxykinase | ATP + Oxaloacetate -> ADP + CO2 + Phosphoenolpyruvate | cytosol | 4.1.1.49 | 889219.3.1560_20.peg | -
FRD2: fumarate reductase | Fumarate + Menaquinol 8 -> Menaquinone 8 + Succinate | cytosol | 1.3.99.1 | (CJE13_RS08270 or CJE13_RS03415) or unknown genes and WP_002874537.1) or ((CJE13_RS08270 or CJE13_RS03415) and (CJE13_RS03420 or CJE13_RS08265)) | -
MDH3: Malate dehydrogenase (menaquinone 8 as acceptor) | L-malate + Menaquinone 8 -> Menaquinol 8 + Oxaloacetate | cytosol | 1.1.5.4 | 889219.3.17_40.peg | -
SUCD1: succinate dehydrogenase | FAD + Succinate <-> FADH2 + Fumarate | cytosol | 1.3.5.2 | ((CJE13_RS08265 or CJE13_RS03420) and (CJE13_RS08270 or CJE13_RS03415) and unknown gene) or WP_002874537.1 | -
FRD7: fumarate reductase | Fumarate + Ubiquinol-8 -> Ubiquinone-8 + Succinate | cytosol | 1.3.99.1 | - | -
SUCDi: succinate dehydrogenase (irreversible) | Ubiquinone-8 + Succinate -> Fumarate + Ubiquinol-8 | cytosol | 1.3.5.2 | - | -
FUM: Fumarase | Fumarate + H2O <-> L-malate | cytosol | 4.2.1.2 | 889219.3.1351_36.peg or 889219.3.478_36.peg | -
MALFADOi: (S)-Malate:FAD oxidoreductase, irreversible | FAD + L-malate -> FADH2 + Oxaloacetate | cytosol | - | CJE13_RS08345 or WP_002868692.1 | -
MDH2: Malate dehydrogenase (ubiquinone 8 as acceptor) | L-malate + Ubiquinone-8 -> Oxaloacetate + Ubiquinol-8 | cytosol | 1.1.5.4 | 889219.3.17_40.peg | -
SUCOAS: succinyl-CoA synthetase (ADP-forming) | ATP + CoA + Succinate <-> ADP + phosphate + Succinyl-CoA | cytosol | 6.2.1.5 | 889219.3.1075_20.peg or 889219.3.1076_21.peg | -